Path2Models BMID000000142647: Primary bile acid biosynthesis
Organism: Synechocystis sp. PCC 6803 substr. PCC-P
2 reactions and 2 genes.
The model assigns no subsystems; reactions are grouped by the KEGG pathway of their KEGG reaction, so a group may be only a fragment of its pathway. Arrows are two-way because the pipeline did not curate directions.

1. Glycocholate amidohydrolase, EC 3.5.1.24
   glycocholate + H2O <-> glycine + cholate  (intracellular)
   Genes: SYNPCCP_0204 or MetaCyc_GJOT_205_MONOMER

2. Taurocholate amidohydrolase, EC 3.5.1.24
   H2O + Taurocholate <-> taurine + cholate  (intracellular)
   Genes: SYNPCCP_0204

Genes: SYNPCCP_0204, MetaCyc_GJOT_205_MONOMER